Vitamin B6 metabolism in Clostridioides difficile 70 100 2010
Subsystem of AGORA2 Clostridioides difficile 70 100 2010, a genome-scale metabolic model of Clostridioides difficile 70 100 2010, version 2.01. It holds 9 reactions and 12 genes.

- Water + O-Phospho-4-hydroxy-L-threonine -> 4-Hydroxy-L-threonine + hydrogenphosphate in the cytosol. 4-Hydroxy-L-threonine synthase (EC 4.2.3.1), encoded by thrC or HMPREF9945_RS16885.
- 4-Hydroxy-L-threonine + proton <-> 3-Aminopropane-1,2-diol + Carbon dioxide in the cytosol. 4-Hydroxy-L-threonine decarboxylase, encoded by aspD.
- D-Erythrose 4-phosphate + Water + Nicotinamide adenine dinucleotide <-> 4-Phospho-D-erythronate + 2 proton + Nicotinamide adenine dinucleotide - reduced in the cytosol. Erythrose 4-phosphate dehydrogenase (EC 1.2.1.72), encoded by 1002369.4.2725.peg.
- ATP + Pyridoxamine -> ADP + proton + Pyridoxamine 5-phosphate in the cytosol. Pyridoxamine Kinase (EC 2.7.1.35), encoded by HMPREF9945_RS06345 or (thrB or HMPREF9945_RS16890).
- Water + O2 + Pyridoxamine 5-phosphate -> Hydrogen peroxide + Ammonium + Pyridoxal 5-phosphate in the cytosol. Pyridoxamine 5-Phosphate Oxidase (EC 1.4.3.5), encoded by WP_032506955.1.
- Water + O2 + Pyridoxal -> 4-pyridoxate + Hydrogen peroxide in the cytosol. Pyridoxal Dehydrogenase (EC 1.2.3.8), encoded by WP_003434362.1 or WP_003435106.1 or WP_003434062.1.
- ATP + Pyridoxal -> ADP + proton + Pyridoxal 5-phosphate in the cytosol. Pyridoxal Kinase (EC 2.7.1.35), encoded by 1002369.4.2333_11.peg.
- ATP + Pyridoxine -> ADP + proton + Pyridoxine 5-phosphate in the cytosol. Pyridoxine Kinase (EC 2.7.1.35), encoded by HMPREF9945_RS06345 or (thrB or HMPREF9945_RS16890).
- Nicotinamide adenine dinucleotide + Pyridoxine 5-phosphate -> proton + Nicotinamide adenine dinucleotide - reduced + Pyridoxal 5-phosphate in the cytosol. pyridoxine 5-phosphate oxidase (anaerboic (EC 1.4.3.5), no gene assigned.